Phosphatidylcholine Biosynthesis PC(18:0/22:2(13Z,16Z)) (SMP0014383, PW015254)

Organism: Homo sapiens
Category: Metabolite Pathway / Metabolic

Steps:
1. PS(18:0/22:2(13Z,16Z)) => PE(18:0/22:2(13Z,16Z)) + Carbon dioxide; catalysed by Phosphatidylserine decarboxylase proenzyme (PISD)
2. PE(18:0/22:2(13Z,16Z)) + S-Adenosylmethionine => S-Adenosylhomocysteine + PE-NMe(18:0/22:2(13Z,16Z)); catalysed by Phosphatidylethanolamine N-methyltransferase (PEMT)
3. PE-NMe(18:0/22:2(13Z,16Z)) + S-Adenosylmethionine => PE-NMe2(18:0/22:2(13Z,16Z)) + S-Adenosylhomocysteine; catalysed by Phosphatidylethanolamine N-methyltransferase (PEMT); EC 2.1.1.71
4. PE-NMe2(18:0/22:2(13Z,16Z)) + S-Adenosylmethionine => PC(18:0/22:2(13Z,16Z)) + S-Adenosylhomocysteine; catalysed by Phosphatidylethanolamine N-methyltransferase (PEMT); EC 2.1.1.71
5. Ethanolamine + Adenosine triphosphate => Adenosine diphosphate + Hydrogen Ion + O-Phosphoethanolamine; catalysed by Choline kinase alpha (CHKA); EC 2.7.1.82
6. Cytidine triphosphate + O-Phosphoethanolamine => CDP-Ethanolamine + Pyrophosphate; catalysed by Ethanolamine-phosphate cytidylyltransferase (PCYT2); EC 2.7.7.14
7. CDP-Ethanolamine + DG(18:0/22:2(13Z,16Z)/0:0) => Cytidine monophosphate + PE(18:0/22:2(13Z,16Z)); catalysed by Choline/ethanolaminephosphotransferase 1 (CEPT1)
8. Choline + Adenosine triphosphate => Adenosine diphosphate + Phosphorylcholine; catalysed by Choline kinase alpha (CHKA)
9. Cytidine triphosphate + Phosphorylcholine => CDP-Choline + Pyrophosphate; catalysed by Choline-phosphate cytidylyltransferase A (PCYT1A); EC 2.7.7.15
10. CDP-Choline + DG(18:0/22:2(13Z,16Z)/0:0) => Cytidine monophosphate + PC(18:0/22:2(13Z,16Z)) + Hydrogen Ion; catalysed by Choline/ethanolaminephosphotransferase 1 (CEPT1)

Proteins:
Phosphatidylethanolamine N-methyltransferase (PEMT, Q9UBM1); Phosphatidylserine decarboxylase proenzyme (PISD, Q9UG56); Ethanolamine-phosphate cytidylyltransferase (PCYT2, Q99447); Choline/ethanolaminephosphotransferase 1 (CEPT1, Q9Y6K0); Choline kinase alpha (CHKA, P35790); Choline-phosphate cytidylyltransferase A (PCYT1A, P49585)

Metabolites:
Adenosine diphosphate; Adenosine triphosphate; CDP-Choline; CDP-Ethanolamine; Carbon dioxide; Choline; Cytidine monophosphate; Cytidine triphosphate; DG(18:0/22:2(13Z,16Z)/0:0); Ethanolamine; Hydrogen Ion; O-Phosphoethanolamine; PC(18:0/22:2(13Z,16Z)); PE(18:0/22:2(13Z,16Z)); PE-NMe(18:0/22:2(13Z,16Z)); PE-NMe2(18:0/22:2(13Z,16Z)); PS(18:0/22:2(13Z,16Z)); Phosphorylcholine; Pyrophosphate; S-Adenosylhomocysteine; S-Adenosylmethionine

Description:
Phosphatidylcholines (PC) are a class of phospholipids that incorporate a phosphocholine headgroup into a diacylglycerol backbone. They are the most abundant phospholipid in eukaryotic cell membranes and has both structural and signalling roles. In eukaryotes, there exist two phosphatidylcholine biosynthesis pathways: the Kennedy pathway and the methylation pathway. The Kennedy pathway begins with the direct phosphorylation of free choline into phosphocholine followed by conversion into CDP-choline and subsequently phosphatidylcholine. It is the major synthesis route in animals. The methylation pathway involves the 3 successive methylations of phosphatidylethanolamine to form phosphatidylcholine. The first reaction of the Kennedy pathway involves the cytosol-localized enzyme choline/ethanolamine kinase catalyzing the conversion of choline into phosphocholine. Second, choline-phosphate cytidylyltransferase, localized to the endoplasmic reticulum membrane, catalyzes the conversion of phosphocholine to CDP-choline. Last, choline/ethanolaminephosphotransferase catalyzes phosphatidylcholine biosynthesis from CDP-choline. It requires either magnesium or manganese ions as cofactors. A parallel Kennedy pathway forms phosphatidylethanolamine from ethanolamine - the only difference being a different enzyme, ethanolamine-phosphate cytidylyltransferase, catalyzing the second step. Phosphatidylethanolamine is also synthesized from phosphatidylserine in the mitochondrial membrane by phosphatidylserine decarboxylase. Phosphatidylethanolamine funnels into the methylation pathway in which phosphatidylethanolamine N-methyltransferase (PEMT) then catalyzes three sequential N-methylation steps to convert phosphatidylethanolamine to phosphatidylcholine. PEMT uses S-adenosyl-L-methionine as a methyl donor.

References:
PMID 19915674, PMID 22791820, PMID 10893425, PMID 24387990, PMID 24387991, PMID 7918629, PMID 9083101, PMID 14702039